Pathway: RNA degradation - Shewanella sp. Pdp11
KEGG pathway shep03018
Organism: Shewanella sp. Pdp11 (Prokaryotes > Bacteria > other Gammaproteobacteria > Shewanella)
Derived from the reference map by orthology, which does not show that the pathway is active here.
Only part of this genome's gene assignments is listed here.
Class: Genetic Information Processing > Folding, sorting and degradation

## Genes
  AYJ58_18975: polyribonucleotide nucleotidyltransferase [K00962; EC 2.7.7.8]
  AYJ58_06855: poly(A) polymerase [K00970; EC 2.7.7.19]
  eno (AYJ58_18055): enolase 1/2/3 [K01689; EC 4.2.1.11]
  rho (AYJ58_04750): transcription termination factor Rho [K03628]
  dnaK (AYJ58_19485): molecular chaperone DnaK [K04043]
  groEL (AYJ58_05815): chaperonin GroEL [K04077; EC 5.6.1.7]
